Pentose phosphate pathway in Segatella oris
Subsystem of 28135.5 (emmamglass/Bacterial_Pathogens_GENRE_Database), a genome-scale metabolic model of Segatella oris. It holds 14 reactions and 15 genes.
The model file names no subsystems; reactions are grouped by the subsystem or pathway that their identifiers have in BiGG, VMH, KEGG or MetaCyc, so a group may be only a fragment of its pathway.
Gene identifiers with a prefix, such as scc:Spico_0154, appear to be sequence matches in KEGG and can belong to other species.

- 6-phospho-D-glucono-1-5-lactone + H2O <=> 6-Phospho-D-gluconate + H+ in the cytosol. 6-Phosphogluconolactonase (EC 3.1.1.31), encoded by scc:Spico_0154.
- Glucosaminate => NH3 + 2-keto-3-deoxygluconate in the cytosol. 2-amino-2-deoxy-D-gluconate ammonia-lyase (EC 4.3.1.9), encoded by poc:NCTC13071_00274.
- 2-keto-3-deoxygluconate + ATP <=> 2-Dehydro-3-deoxy-D-galactonate 6-phosphate + ADP + H+ in the cytosol. ATP:2-dehydro-3-deoxy-D-gluconate 6-phosphotransferase (EC 2.7.1.45), encoded by poc:NCTC13071_01421 or poc:NCTC13071_02561.
- deoxyribose-5-phosphate <=> Acetaldehyde + Glyceraldehyde3-phosphate in the cytosol. 2-Deoxy-D-Ribose-5-Phosphate Acetaldehyde-Lyase (D-Glyceraldehyde-3-Phosphate-Forming) (EC 4.1.2.4), encoded by poc:NCTC13071_00513.
- 2-Keto-3-deoxy-6-phosphogluconate <=> Pyruvate + Glyceraldehyde3-phosphate in the cytosol. 2-Dehydro-3-Deoxy-D-Gluconate-6-Phosphate D-Glyceraldehyde-3-Phosphate-Lyase (EC 4.1.2.-, 4.1.2.14), encoded by poc:NCTC13071_01422.
- D-Xylulose5-phosphate + alpha-D-Ribose 5-phosphate <=> Sedoheptulose7-phosphate + Glyceraldehyde3-phosphate in the cytosol. Transketolase (EC 2.2.1.1), encoded by poc:NCTC13071_01634.
- D-Xylulose5-phosphate + D-Erythrose4-phosphate <=> Glyceraldehyde3-phosphate + 6-O-phosphonato-beta-D-fructofuranose in the cytosol. D-Fructose 6-phosphate:D-glyceraldehyde-3-phosphate glycolaldehyde transferase (EC 2.2.1.1), encoded by poc:NCTC13071_01634.
- ATP + Glycerate <=> ADP + H+ + 2-Phospho-D-glycerate in the cytosol. ATP:(R)-glycerate 2-phosphotransferase (EC 2.7.1.-, 2.7.1.165, 2.7.1.31), encoded by poc:NCTC13071_00226 or caer:CSV91_07250.
- Ribose 1-phosphate <=> alpha-D-Ribose 5-phosphate in the cytosol. Phosphoglucomutase (EC 5.4.2.2, 5.4.2.7), encoded by poc:NCTC13071_01484 or salx:SALLE_v1c03860.
- D-Ribose + ATP <=> ADP + H+ + ribose-5-phosphate in the cytosol. Ribokinase (EC 2.7.1.15), encoded by mbj:KQ51_01759.
- ribose-5-phosphate + ATP <=> AMP + H+ + PRPP in the cytosol. 5-phosphoribose pyrophosphorylase (EC 2.7.6.1), encoded by poc:NCTC13071_01044.
- ribose-5-phosphate <=> D-Ribulose5-phosphate in the cytosol. 5-phosphoribose isomerase (EC 5.3.1.6), encoded by poc:NCTC13071_01635.
- D-Ribulose5-phosphate <=> D-Xylulose5-phosphate in the cytosol. Erythrose-4-Phosphate Epimerase (EC 5.1.3.1), encoded by poc:NCTC13071_01928.
- ADP + H+ + deoxyribose-5-phosphate <=> Thyminose + ATP in the cytosol. Deoxyribokinase (EC 2.7.1.15), encoded by mbj:KQ51_01759.